A KEGG organism pathway
Organism: Arthrobacter sp. U41 (Prokaryotes > Bacteria > Actinomycetota > Arthrobacter)
Projected from a reference pathway through KEGG orthologs, so not all of it need apply to this organism.

[Reaction sequence 1 (genes listed for only part of it)]
(1) Catechol => cis,cis-Muconate. Catechol + Oxygen <=> cis,cis-Muconate (R00817, EC 1.13.11.1). Catalysed by catechol 1,2-dioxygenase: ASPU41_05090, ASPU41_14650.
(2) cis,cis-Muconate <=> (S)-5-Oxo-2,5-dihydrofuran-2-acetate. Reaction R06989. No gene is listed for this step.
(3) (S)-5-Oxo-2,5-dihydrofuran-2-acetate <=> 2-Oxo-2,3-dihydrofuran-5-acetate (R06990, EC 5.3.3.4). Catalysed by muconolactone D-isomerase: ASPU41_05095.
(4) 2-Oxo-2,3-dihydrofuran-5-acetate => 3-Oxoadipate. 2-Oxo-2,3-dihydrofuran-5-acetate + H2O <=> 3-Oxoadipate (R02991, EC 3.1.1.24). Catalysed by 3-oxoadipate enol-lactonase: ASPU41_05300.

[Further reactions]
- Cyclohexane-1-carboxylate => trans-4-Hydroxycyclohexanecarboxylate. Cyclohexane-1-carboxylate + 2 Reduced ferredoxin + Oxygen + 2 H+ <=> trans-4-Hydroxycyclohexanecarboxylate + 2 Oxidized ferredoxin + H2O (R13327, EC 1.14.15.40). Catalysed by 3-phenylpropionate/trans-cinnamate dioxygenase ferredoxin reductase component: ASPU41_06400, ASPU41_11475, ASPU41_17030, ASPU41_19585; ferredoxin, 2Fe-2S: ASPU41_06395.
- Catechol => 2-Hydroxymuconate semialdehyde. Catechol + Oxygen <=> 2-Hydroxymuconate semialdehyde (R00816, EC 1.13.11.2). Catalysed by catechol 2,3-dioxygenase: ASPU41_18250.
- 3-Oxoadipate => 3-Oxoadipyl-CoA. Succinyl-CoA + 3-Oxoadipate <=> Succinate + 3-Oxoadipyl-CoA (R02990, EC 2.8.3.6). Catalysed by 3-oxoadipate CoA-transferase, alpha subunit: ASPU41_05285; 3-oxoadipate CoA-transferase, beta subunit: ASPU41_05280.
- 3-Oxoadipyl-CoA => Succinyl-CoA + Acetyl-CoA. Succinyl-CoA + Acetyl-CoA <=> CoA + 3-Oxoadipyl-CoA (R00829, EC 2.3.1.16). Catalysed by acetyl-CoA acyltransferase: ASPU41_13565.
- 3,4-Dihydroxybenzoate => 3-Carboxy-cis,cis-muconate. 3,4-Dihydroxybenzoate + Oxygen <=> 3-Carboxy-cis,cis-muconate (R01631, EC 1.13.11.3). Catalysed by protocatechuate 3,4-dioxygenase, alpha subunit: ASPU41_05310; protocatechuate 3,4-dioxygenase, beta subunit: ASPU41_05315.
- 3-Carboxy-cis,cis-muconate => 2-Carboxy-2,5-dihydro-5-oxofuran-2-acetate. 2-Carboxy-2,5-dihydro-5-oxofuran-2-acetate <=> 3-Carboxy-cis,cis-muconate (R03307, EC 5.5.1.2). Catalysed by 3-carboxy-cis,cis-muconate cycloisomerase: ASPU41_05305.
- 2-Carboxy-2,5-dihydro-5-oxofuran-2-acetate <=> 2-Oxo-2,3-dihydrofuran-5-acetate. 2-Carboxy-2,5-dihydro-5-oxofuran-2-acetate <=> 2-Oxo-2,3-dihydrofuran-5-acetate + CO2 (R03470, EC 4.1.1.44). Catalysed by 4-carboxymuconolactone decarboxylase: ASPU41_03430, ASPU41_05295.
- 4-Hydroxybenzoate <=> 3,4-Dihydroxybenzoate. 4-Hydroxybenzoate + Oxygen + NADPH + H+ <=> 3,4-Dihydroxybenzoate + NADP+ + H2O (R01298, EC 1.14.13.2). Catalysed by p-hydroxybenzoate 3-monooxygenase: ASPU41_05185.
- 3-Oxopimeloyl-CoA => Glutaryl-CoA. 3-Oxopimeloyl-CoA + CoA <=> Glutaryl-CoA + Acetyl-CoA (R05586, EC 2.3.1.16). Catalysed by acetyl-CoA acyltransferase: ASPU41_13565.
- Glutaryl-CoA => Crotonoyl-CoA. Glutaryl-CoA + Electron-transferring flavoprotein <=> Crotonoyl-CoA + Reduced electron-transferring flavoprotein + CO2 (R02488, EC 1.3.8.6). Catalysed by glutaryl-CoA dehydrogenase: ASPU41_01190, ASPU41_03390, ASPU41_06270, ASPU41_08095, ASPU41_08645, ASPU41_12030.
- Crotonoyl-CoA => (S)-3-Hydroxybutanoyl-CoA. (S)-3-Hydroxybutanoyl-CoA <=> Crotonoyl-CoA + H2O (R03026, EC 4.2.1.17). Catalysed by enoyl-CoA hydratase: ASPU41_08065.
- (S)-3-Hydroxybutanoyl-CoA => Acetoacetyl-CoA. (S)-3-Hydroxybutanoyl-CoA + NADP+ <=> Acetoacetyl-CoA + NADPH + H+ (R01976, EC 1.1.1.157). Catalysed by 3-hydroxybutyryl-CoA dehydrogenase: ASPU41_02330.
- Acetoacetyl-CoA => Acetyl-CoA. 2 Acetyl-CoA <=> CoA + Acetoacetyl-CoA (R00238, EC 2.3.1.16, 2.3.1.9). Catalysed by acetyl-CoA C-acetyltransferase: ASPU41_00910, ASPU41_06280, ASPU41_08170, ASPU41_11115, ASPU41_15600, ASPU41_15800; acetyl-CoA acyltransferase: ASPU41_13565.
- 3-Hydroxybenzoate => 2,5-Dihydroxybenzoate. 3-Hydroxybenzoate + Oxygen + NADH + H+ <=> 2,5-Dihydroxybenzoate + NAD+ + H2O (R02589, EC 1.14.13.24). Catalysed by 3-hydroxybenzoate 6-monooxygenase: ASPU41_15325.
- 3-Sulfocatechol => 2-Hydroxymuconate. 3-Sulfocatechol + Oxygen + H2O <=> 2-Hydroxymuconate + Sulfite (R07795, EC 1.13.11.2). Catalysed by catechol 2,3-dioxygenase: ASPU41_18250.
- Benzoate => (1R,6S)-1,6-Dihydroxycyclohexa-2,4-diene-1-carboxylate. Benzoate + NADH + H+ + Oxygen <=> (1R,6S)-1,6-Dihydroxycyclohexa-2,4-diene-1-carboxylate + NAD+ (R05621, EC 1.14.12.10). Catalysed by benzoate/toluate 1,2-dioxygenase subunit alpha: ASPU41_14640; benzoate/toluate 1,2-dioxygenase subunit beta: ASPU41_14635; benzoate/toluate 1,2-dioxygenase reductase component: ASPU41_14630.
- (1R,6S)-1,6-Dihydroxycyclohexa-2,4-diene-1-carboxylate => Catechol. (1R,6S)-1,6-Dihydroxycyclohexa-2,4-diene-1-carboxylate + NAD+ <=> Catechol + NADH + CO2 + H+ (R00813, EC 1.3.1.25). Catalysed by dihydroxycyclohexadiene carboxylate dehydrogenase: benD (ASPU41_14625).
- Benzoate => (1R,6S)-1,6-Dihydroxycyclohexa-2,4-diene-1-carboxylate. Benzoate + NADPH + H+ + Oxygen <=> (1R,6S)-1,6-Dihydroxycyclohexa-2,4-diene-1-carboxylate + NADP+ (R05622, EC 1.14.12.10). Catalysed by benzoate/toluate 1,2-dioxygenase subunit alpha: ASPU41_14640; benzoate/toluate 1,2-dioxygenase subunit beta: ASPU41_14635; benzoate/toluate 1,2-dioxygenase reductase component: ASPU41_14630.

The pathway described above: Benzoate degradation - Arthrobacter sp. U41
KEGG pathway aru00362
Class: Metabolism > Xenobiotics biodegradation and metabolism

[Modules complete in this genome]
- Benzoate degradation, benzoate => catechol / methylbenzoate => methylcatechol (M00551)
